MAGs_co_1366 (ParkinsonLab/ChickenGIT_modeling): ethylene glycol biosynthesis (engineered)
Organism: an organism or community that the file does not name
4 reactions and 2 genes.

- NADP + Ethanol ⇌ H+ + Acetaldehyde + NADPH in the cytosol. Ethanol:NADP+ oxidoreductase (EC 1.1.1.2), encoded by MAGs_co_1366_fna122_2921_366.
- NADP + Glycerol ⇌ H+ + NADPH + D-Glyceraldehyde in the cytosol. Glycerol:NADP+ oxidoreductase (EC 1.1.1.2), encoded by MAGs_co_1366_fna122_2921_366 or MAGs_co_1366_fna19_3666_4586.
- NADP + Tryptophol ⇌ H+ + NADPH + Indoleacetaldehyde in the cytosol. indole-3-ethanol:NADP+ oxidoreductase (EC 1.1.1.2), encoded by MAGs_co_1366_fna122_2921_366.
- NADP + 6-Hydroxyhexanoate ⇌ H+ + NADPH + 6-Oxohexanoate in the cytosol. 6-Hydroxyhexanoate:NADP+ oxidoreductase (EC 1.1.1.2), encoded by MAGs_co_1366_fna122_2921_366.